1520815.0 (lanl/friendlyNets): Reactions with no subsystem (part 2 of 2)
Organism: Ruminococcaceae bacterium D5
228 reactions and 166 genes.

reaction | equation | compartment | EC | gene rule | PMID
FACOAL150(anteiso) | fa4 + ATP + CoA => fa4coa + PPi + AMP | cytosol | 6.2.1.3 | SFJ41421.1 | -
anteisopentadecanoyl-1-acylglycerol-3-phosphate O-acyltransferase | 1-anteisopentadecanoyl-sn-glycerol 3-phosphate + fa4coa => CoA + H+ + 1,2-dianteisopentadecanoyl-sn-glycerol 3-phosphate | cytosol | 2.3.1.51 | SFJ54360.1 | -
anteisopentadecanoyl-phosphatidate cytidylyltransferase | 1,2-dianteisopentadecanoyl-sn-glycerol 3-phosphate + CTP => PPi + H+ + CDP-1,2-dianteisopentadecanoylglycerol | cytosol | 2.7.7.41 | SFJ44155.1 | -
lactate oxidation | L-Lactate + Ubiquinone-8 => Ubiquinol-8 + Pyruvate | cytosol | 1.1.2.3 | SFJ50712.1 or SFJ47984.1 or SFI73545.1 | -
UTP:pyruvate 2-O-phosphotransferase | UTP + Pyruvate => UDP + Phosphoenolpyruvate + H+ | cytosol | 2.7.1.40 | SFJ41177.1 | -
pyruvate ferredoxin oxidoreductase | Reducedferredoxin + CO2 + Acetyl-CoA + H+ <=> Oxidizedferredoxin + CoA + Pyruvate | cytosol | 1.2.7.1 | SFI82885.1 | -
CTP:pyruvate 2-O-phosphotransferase | Pyruvate + CTP => Phosphoenolpyruvate + H+ + CDP | cytosol | 2.7.1.40 | SFJ41177.1 | -
3-(indol-3-yl)pyruvate:ferredoxin oxidoreductase (decarboxylating,CoA-indole-acetylating) | Indolepyruvate + CoA + Oxidizedferredoxin <=> S-2-(Indol-3-yl)acetyl-CoA + CO2 + Reducedferredoxin | cytosol | 1.2.7.8 | SFI60256.1 or SFI60293.1 | -
stearoyl-1-acylglycerol-3-phosphate O-acyltransferase | strcoa + 1-octadecanoyl-sn-glycerol 3-phosphate + H+ => 1,2-dioctadecanoyl-sn-glycerol 3-phosphate + CoA | cytosol | 2.3.1.51 | SFJ54360.1 | -
CDP-diacylglycerol synthetase (n-C18:0) | CTP + 1,2-dioctadecanoyl-sn-glycerol 3-phosphate => CDP-1,2-dioctadecanoylglycerol + PPi + H+ | cytosol | 2.7.7.41 | SFJ44155.1 | -
Phosphatidylserine syntase (n-C18:0) | L-Serine + CDP-1,2-dioctadecanoylglycerol => CMP + 2 H+ + phosphatidylserine dioctadecanoyl | cytosol | 2.7.8.8 | - | -
Phosphatidylserine decarboxylase (n-C18:0) | phosphatidylserine dioctadecanoyl + 2 H+ => CO2 + phosphatidylethanolamine dioctadecanoyl | cytosol | 4.1.1.65 | - | -
4-methyl-3-oxo-pentanoyl-ACP:NADP+ oxidoreductase | 4-methyl-3-oxo-pentanoyl-ACP + NADPH + H+ <=> 4-methyl-3-hydroxy-pentanoyl-ACP + NADP | cytosol | 1.1.1.0 | SFI85542.1 | -
10-methyl-3-oxo-undecanoyl-ACP:NADP+ oxidoreductase | 10-methyl-3-oxo-undecanoyl-ACP + NADPH + H+ <=> 10-methyl-3-hydroxy-undecanoyl-ACP + NADP | cytosol | 1.1.1.0 | SFI85542.1 | -
5-methyl-3-oxo-hexanoyl-ACP:NADP+ oxidoreductase | 5-methyl-3-oxo-hexanoyl-ACP + NADPH + H+ <=> 5-methyl-3-hydroxy-hexanoyl-ACP + NADP | cytosol | 1.1.1.0 | SFI85542.1 | -
Undecaprenyl-diphospho-N-acetylmuramoyl-(N-acetylglucosamine)- | Undecaprenyl-diphospho-N-acetylmuramoyl-(N-acetylglucosamine)-L-alanyl-D-glutamyl-L-lysyl-D-alanyl-D-alanine + ATP + NH3 => Undecaprenyl-diphospho-N-acetylmuramoyl-(N-acetylglucosamine)-L-alanyl-D-glutaminyl-L-lysyl-D-alanyl-D-alanine + ADP + Phosphate + H+ | cytosol | 6.3.1.2 | SFJ48586.1 | -
guanylate kinase (GMP:dATP) | dATP + H+ + GMP <=> dADP + GDP | cytosol | - | SFI87561.1 | -
RNA transcription | => RNA transcription | cytosol | - | (SFJ57042.1 or SFJ57007.1) and SFJ00770.1 and SFI50165.1 and (SFJ62353.1 or SFI65824.1) and SFI81641.1 and (SFJ57042.1 or SFJ57007.1) and SFI61534.1 | -
murein D,D-carboxypeptidase (murein5p4p) (periplasm) | two linked disacharide pentapeptide and tetrapeptide murein units (uncrosslinked, middle of chain) + H2O <=> D-Alanine + two linked disacharide tetrapeptide murein units (uncrosslinked, middle of chain) | cytosol | 3.4.16.4 | SFJ01923.1 or SFJ41827.1 or SFJ64795.1 or SFI87389.1 or SFI59396.1 or SFJ26469.1 | -
murein D,D-carboxypeptidase (murein5px4p) (periplasm) | two disacharide linked murein units, pentapeptide crosslinked tetrapeptide (A2pm->D-ala) (middle of chain) + H2O <=> D-Alanine + two disacharide linked murein units, tetrapeptide corsslinked tetrapeptide (A2pm->D-ala) (middle of chain) | cytosol | 3.4.16.4 | SFJ01923.1 or SFJ41827.1 or SFJ64795.1 or SFI87389.1 or SFI59396.1 or SFJ26469.1 | -
D-alanine-poly(phosphoribitol) ligase | 45 ATP + 45 D-Alanine + Prenol-45n teichoic acid => 45 PPi + 45 AMP + 90 H+ + Prenol-45n teichoic acid-alanine substituted | cytosol | 6.1.1.13 | - | -
stearoyl-lipoteichoic acid synthesis (n=24), unlinked, D-alanine substituted | 24 ATP + 24 D-Alanine + Stearoyllipoteichoic acid (n=24), linked, unsubstituted => 24 PPi + 24 AMP + 48 H+ + Stearoyllipoteichoic acid (n=24), linked, D-alanine substituted | cytosol | - | - | -
murein D,D-endopeptidase (murein4px4p) (periplasm) | two disacharide linked murein units, tetrapeptide corsslinked tetrapeptide (A2pm->D-ala) (middle of chain) + H2O <=> two linked disacharide tetrapeptide murein units (uncrosslinked, middle of chain) | cytosol | - | SFJ01923.1 or SFJ41827.1 or SFJ64795.1 or SFI87389.1 or SFI59396.1 or SFJ26469.1 | -
3-hydroxyacyl-[acyl-carrier-protein] dehydratase (n-C18:1) | (R)-3-hydroxy-cis-vacc-11-enoyl-[acyl-carrier protein] <=> trans-3-cis-11-vacceoyl-[acyl-carrier protein] + H2O | cytosol | 4.2.1.61 | SFJ53442.1 | -
7-methyl-3-oxo-octanoyl-ACP:NADP+ oxidoreductase | 7-methyl-3-oxo-octanoyl-ACP + NADPH + H+ <=> NADP + 7-methyl-3-hydroxy-octanoyl-ACP | cytosol | 1.1.1.0 | SFI85542.1 | -
7-methyl-3-hydroxy-octanoyl-ACP hydro-lyase | 7-methyl-3-hydroxy-octanoyl-ACP <=> 7-methyl-trans-oct-2-enoyl-ACP + H2O | cytosol | 4.2.1.0 | SFJ53442.1 | -
aldehyde dehydrogenase (aminoacetaldehyde, NAD) | Aminoacetaldehyde + H2O + NAD => NADH + Glycine + 2 H+ | cytosol | - | SFJ41508.1 | -
aminopeptidase | Ala-Leu + H2O => L-Alanine + L-Leucine | cytosol | 3.4.13.18 | SFI81831.1 or SFI59840.1 | -
FACOAL170(anteiso) | fa12 + ATP + CoA => fa12coa + PPi + AMP | cytosol | 6.2.1.3 | SFJ41421.1 | -
anteisoheptadecanoyl-1-acylglycerol-3-phosphate O-acyltransferase | 1-anteisoheptadecanoyl-sn-glycerol 3-phosphate + fa12coa => 1,2-dianteisoheptadecanoyl-sn-glycerol 3-phosphate + CoA + H+ | cytosol | 2.3.1.51 | SFJ54360.1 | -
anteisoheptadecanoyl-phosphatidate cytidylyltransferase | CTP + 1,2-dianteisoheptadecanoyl-sn-glycerol 3-phosphate => CDP-1,2-dianteisoheptadecanoylglycerol + PPi + H+ | cytosol | 2.7.7.41 | SFJ44155.1 | -
Protein biosynthesis | => Protein biosynthesis | cytosol | - | SFI81066.1 or SFJ38245.1 or SFI52477.1 or (SFI60143.1 and SFJ12635.1 and SFJ46193.1 and SFJ08167.1 and SFI95040.1 and SFI81030.1 and SFI82426.1 and SFI72302.1 and SFI81948.1 and SFI82015.1 and SFI91875.1 and SFI50548.1 and SFI82112.1 and SFI49943.1 and SFI46833.1 and SFI81738.1 and SFI72067.1 and (SFI43782.1 or SFJ25780.1) and SFI82294.1 and SFJ34320.1 and SFI49912.1 and SFI82399.1 and SFI82551.1 and SFJ23719.1 and SFI72106.1 and SFI82522.1 and SFI66130.1 and SFJ06306.1 and SFJ34024.1 and SFI82209.1 and SFJ23755.1 and SFJ00806.1 and SFJ38302.1 and SFJ48487.1 and SFI82458.1 and SFJ23688.1 and SFI82146.1 and SFJ38873.1 and SFI81921.1 and SFI93611.1 and SFI82493.1 and SFI50509.1 and SFI52372.1 and SFI52042.1 and SFI82329.1 and SFI87714.1 and SFJ25428.1 and SFI82237.1 and SFI69940.1 and SFI52517.1 and SFI82044.1 and SFI82074.1 and SFJ08075.1 and SFJ57097.1 and SFI92430.1 and SFI61221.1 and SFI81982.1 and SFI81611.1 and SFI81672.1 and SFI46991.1 and SFI65956.1 and SFI66022.1 and SFJ57070.1 and SFI92473.1 and SFI81701.1 and SFI82358.1 and SFJ34791.1 and SFI82262.1 and SFI72333.1 and SFI82177.1) | -
14-methyl-3-oxo-pentadecanoyl-ACP:NADP+ oxidoreductase | 14-methyl-3-oxo-pentadecanoyl-ACP + NADPH + H+ <=> 14-methyl-3-hydroxy-pentadecanoyl-ACP + NADP | cytosol | 1.1.1.0 | SFI85542.1 | -
fumarate reductase | 2-Demethylmenaquinol 8 + Fumarate <=> 2-Demethylmenaquinone 8 + Succinate | cytosol | 1.3.99.1 | SFJ27210.1 | -
fumarate reductase | Menaquinol 8 + Fumarate <=> Menaquinone 8 + Succinate | cytosol | 1.3.99.1 | SFJ27210.1 | -
L-Lactate dehydrogenase (menaquinone) | L-Lactate + Menaquinone 8 => Pyruvate + Menaquinol 8 | cytosol | 1.1.2.3 | SFJ50712.1 or SFJ47984.1 or SFI73545.1 | -
S-adenosylmethione:2-demethylmenaquinone methyltransferase | S-Adenosyl-L-methionine + 2-Demethylmenaquinone 8 => S-Adenosyl-homocysteine + H+ + Menaquinone 8 | cytosol | - | - | -
polyphosphate kinase | ATP + Phosphate <=> ADP + PPi | cytosol | 2.7.4.1 | SFJ56155.1 | -
6-methyl-3-oxo-octanoyl-ACP:NADP+ oxidoreductase | 6-methyl-3-oxo-octanoyl-ACP + NADPH + H+ <=> NADP + 6-methyl-3-hydroxy-octanoyl-ACP | cytosol | 1.1.1.0 | SFI85542.1 | -
6-methyl-3-hydroxy-octanoyl-ACP hydro-lyase | 6-methyl-3-hydroxy-octanoyl-ACP <=> 6-methyl-trans-oct-2-enoyl-ACP + H2O | cytosol | 4.2.1.0 | SFJ53442.1 | -
aldehyde dehydrogenase (glyoxylate, NAD) | Glyoxalate + H2O + NAD <=> Oxalate + NADH + 2 H+ | cytosol | - | SFJ41508.1 | -
N-Acetyl-D-glucosamine(anhydrous)N-Acetylmuramyl-tripeptide amidase | N-Acetyl-D-glucosamine(anhydrous)N-Acetylmuramyl-tripeptide + H2O <=> L-alanine-D-glutamate-meso-2,6-diaminoheptanedioate + N-Acetyl-D-glucosamine(anhydrous)N-Acetylmuramic acid | cytosol | - | SFJ59547.1 | -
anhydrous-N-Acetylmuramyl-tripeptide amidase | 1,6-anhydrous-N-Acetylmuramyl-tripeptide + H2O <=> 1,6-anhydrous-N-Acetylmuramate + L-alanine-D-glutamate-meso-2,6-diaminoheptanedioate | cytosol | - | SFJ59547.1 | -
anhydrous-N-Acetylmuramyl-tetrapeptide amidase | 1,6-anhydrous-N-Acetylmuramyl-tetrapeptide + H2O <=> L-alanine-D-glutamate-meso-2,6-diaminoheptanedioate-D-alanine + 1,6-anhydrous-N-Acetylmuramate | cytosol | - | SFJ59547.1 | -
N-Acetyl-D-glucosamine(anhydrous)N-Acetylmuramyl-tetrapeptide amidase | N-Acetyl-D-glucosamine(anhydrous)N-Acetylmuramyl-tetrapeptide + H2O <=> L-alanine-D-glutamate-meso-2,6-diaminoheptanedioate-D-alanine + N-Acetyl-D-glucosamine(anhydrous)N-Acetylmuramic acid | cytosol | - | SFJ59547.1 | -
12-methyl-3-oxo-tetra-decanoyl-ACP:NADP+ oxidoreductase | 12-methyl-3-oxo-tetra-decanoyl-ACP + NADPH + H+ <=> NADP + 12-methyl-3-hydroxy-tetra-decanoyl-ACP | cytosol | 1.1.1.0 | SFI85542.1 | -
12-methyl-3-hydroxy-tetra-decanoyl-ACP hydro-lyase | 12-methyl-3-hydroxy-tetra-decanoyl-ACP <=> 12-methyl-trans-tetra-dec-2-enoyl-ACP + H2O | cytosol | 4.2.1.0 | SFJ53442.1 | -
Lysophospholipase L2 (2-acylglycerophosphoglycerol, n-C14:1) | 2-Acyl-sn-glycero-3-phosphoglycerol tetradec-7-enoyl + H2O => H+ + Glycerophosphoglycerol + tetradecenoate | cytosol | 3.1.1.5 | SFI75076.1 | -
14-methyl-3-oxo-hexa-decanoyl-ACP:NADP+ oxidoreductase | 14-methyl-3-oxo-hexa-decanoyl-ACP + NADPH + H+ <=> 14-methyl-3-hydroxy-hexa-decanoyl-ACP + NADP | cytosol | 1.1.1.0 | SFI85542.1 | -
11-methyl-3-oxo-dodecanoyl-ACP:NADP+ oxidoreductase | 11-methyl-3-oxo-dodecanoyl-ACP + NADPH + H+ <=> 11-methyl-3-hydroxy-dodecanoyl-ACP + NADP | cytosol | 1.1.1.0 | SFI85542.1 | -
15-methyl-3-oxo-hexa-decanoyl-ACP:NADP+ oxidoreductase | 15-methyl-3-oxo-hexa-decanoyl-ACP + NADPH + H+ <=> 15-methyl-3-hydroxy-hexa-decanoyl-ACP + NADP | cytosol | 1.1.1.0 | SFI85542.1 | -
1-octadec-7-enoyl-sn-glycerol 3-phosphate O-acyltransferase (n-C18:1) | Octadecenoyl-ACP + H+ + 1-octadec-11-enoyl-sn-glycerol 3-phosphate => 1,2-dioctadec-11-enoyl-sn-glycerol 3-phosphate + ACP | cytosol | 2.3.1.51 | SFJ43744.1 or SFJ54360.1 | -
CDP-diacylglycerol synthetase (n-C18:1) | CTP + 1,2-dioctadec-11-enoyl-sn-glycerol 3-phosphate => PPi + H+ + CDP-1,2-dioctadec-11-enoylglycerol | cytosol | 2.7.7.41 | SFJ44155.1 | -
3-hydroxyacyl-[acyl-carrier-protein] dehydratase (n-C18:0) | R-3-Hydroxyoctadecanoyl-acyl-carrierprotein- <=> trans-octadec-2-enoyl-[acyl-carrier protein] + H2O | cytosol | 4.2.1.61 | SFJ53442.1 | -
3-Oxooctodecanoyl-ACP:malonyl-[acyl-carrier-protein] C-acyltransferase (decarboxylating) | hexadecanoyl-acp + Malonyl-acyl-carrierprotein- => CO2 + ACP + 3-Oxooctodecanoyl-ACP | cytosol | 2.3.1.0 | SFJ53481.1 | -
3-Hydroxyoctodecanoyl-ACP:NADP+ oxidoreductase | 3-Oxooctodecanoyl-ACP + NADPH + H+ <=> 3-Hydroxyoctodecanoyl-ACP + NADP | cytosol | 1.1.1.0 | SFI85542.1 or SFJ53543.1 | -
trans-Octodec-2-enoyl-ACP hydro-lyase | 3-Hydroxyoctodecanoyl-ACP <=> trans-Octodec-2-enoyl-ACP + H2O | cytosol | 4.2.1.0 | SFJ53442.1 | -
9-methyl-3-oxo-decanoyl-ACP:NADP+ oxidoreductase | 9-methyl-3-oxo-decanoyl-ACP + NADPH + H+ <=> 9-methyl-3-hydroxy-decanoyl-ACP + NADP | cytosol | 1.1.1.0 | SFI85542.1 | -
9-methyl-3-hydroxy-decanoyl-ACP hydro-lyase | 9-methyl-3-hydroxy-decanoyl-ACP <=> 9-methyl-trans-dec-2-enoyl-ACP + H2O | cytosol | 4.2.1.0 | SFJ53442.1 | -
Lysophospholipase L2 (2-acylglycerophosphoethanolamine, n-C14:1) | 2-Acyl-sn-glycero-3-phosphoethanolamine tetradec-7-enoyl + H2O => H+ + Glycerophosphoethanolamine + tetradecenoate | cytosol | 3.1.1.5 | SFI75076.1 | -
ATP:5-dehydro-2-deoxy-D-gluconate 6-phosphotransferase | DKH + ATP => ADP + H+ + DKHP | cytosol | - | SFI86763.1 | -
FACOAL140(ISO) | fa1 + ATP + CoA => PPi + AMP + fa1coa | cytosol | 6.2.1.3 | SFJ41421.1 | -
isotetradecanoyl-1-acylglycerol-3-phosphate O-acyltransferase | fa1coa + 1-isotetradecanoyl-sn-glycerol 3-phosphate => CoA + H+ + 1,2-diisotetradecanoyl-sn-glycerol 3-phosphate | cytosol | 2.3.1.51 | SFJ54360.1 | -
isotetradecanoyl-phosphatidate cytidylyltransferase | 1,2-diisotetradecanoyl-sn-glycerol 3-phosphate + CTP => CDP-1,2-diisotetradecanoylglycerol + PPi + H+ | cytosol | 2.7.7.41 | SFJ44155.1 | -
1-octadecanoyl-sn-glycerol 3-phosphate O-acyltransferase (n-C18:0) | Octadecanoyl-ACP + 2 H+ + 1-octadecanoyl-sn-glycerol 3-phosphate => ACP + 1,2-dioctadecanoyl-sn-glycerol 3-phosphate | cytosol | 2.3.1.51 | SFJ54360.1 | -
PPTT | Isopentenyldiphosphate + pendp => PPi + H+ + all-trans-Hexaprenyl diphosphate | cytosol | 2.5.1.-, 2.5.1.33 | SFI76128.1 | -
trans-hexaprenyltranstransferase | Isopentenyldiphosphate + all-trans-Hexaprenyl diphosphate => all-trans-Heptaprenyl diphosphate + PPi + H+ | cytosol | 2.5.1.-, 2.5.1.30 | SFI76128.1 | -
rxn12008 | Isopentenyldiphosphate + all-trans-Heptaprenyl diphosphate => Farnesylfarnesylgeraniol + PPi + H+ | cytosol | 2.5.1.- | - | -
Glycerone phosphate phosphohydrolase (alkaline optimum) | H2O + Glycerone-phosphate => Phosphate + Glycerone | cytosol | 3.1.3.1, 3.1.3.2 | SFJ23291.1 | -
FACOAL170(ISO) | fa11 + ATP + CoA => PPi + AMP + fa11coa | cytosol | 6.2.1.3 | SFJ41421.1 | -
isoheptadecanoyl-1-acylglycerol-3-phosphate O-acyltransferase | fa11coa + 1-isoheptadecanoyl-sn-glycerol 3-phosphate => 1,2-diisoheptadecanoyl-sn-glycerol 3-phosphate + CoA + H+ | cytosol | 2.3.1.51 | SFJ54360.1 | -
isoheptadecanoyl-phosphatidate cytidylyltransferase | CTP + 1,2-diisoheptadecanoyl-sn-glycerol 3-phosphate => PPi + H+ + CDP-1,2-diisoheptadecanoylglycerol | cytosol | 2.7.7.41 | SFJ44155.1 | -
Lysophospholipase L1 (2-acylglycerophosphoethanolamine, n-C18:0) (periplasm) | H2O + H+ + L-2-Lysophosphatidylethanolamine => Glycerophosphoethanolamine + ocdca | cytosol | 3.1.1.5 | SFI75076.1 | -
D-glucose-6-phosphate aldose-ketose-isomerase | D-glucose-6-phosphate <=> D-fructose-6-phosphate | cytosol | 5.3.1.9 | SFJ01956.1 | -
FACOAL150(ISO) | fa3 + ATP + CoA => PPi + AMP + fa3coa | cytosol | 6.2.1.3 | SFJ41421.1 | -
isopentadecanoyl-1-acylglycerol-3-phosphate O-acyltransferase | fa3coa + 1-isopentadecanoyl-sn-glycerol 3-phosphate => 1,2-diisopentadecanoyl-sn-glycerol 3-phosphate + CoA + H+ | cytosol | 2.3.1.51 | SFJ54360.1 | -
isopentadecanoyl-phosphatidate cytidylyltransferase | CTP + 1,2-diisopentadecanoyl-sn-glycerol 3-phosphate => PPi + H+ + CDP-1,2-diisopentadecanoylglycerol | cytosol | 2.7.7.41 | SFJ44155.1 | -
Dihydrolipoamide:NAD+ oxidoreductase | Dihydrolipoamide + NAD <=> Lipoamide + NADH + H+ | cytosol | 1.8.1.4 | SFI79463.1 | -
Lysophospholipase L2 (2-acylglycerophosphotidate, n-C14:1) | 2-tetradec-7-enoyl-sn-glycerol 3-phosphate + H2O => 2 H+ + Glycerol-3-phosphate + tetradecenoate | cytosol | 3.1.1.5 | SFI75076.1 | -
murein D,D-endopeptidase (murein4px4px4p) (periplasm) | three disacharide linked murein units (tetrapeptide crosslinked tetrapeptide (A2pm->D-ala) & tetrapeptide corsslinked tetrapeptide (A2pm->D-ala)) (middle of chain) + H2O <=> three disacharide linked murein units (tetrapeptide crosslinked tetrapeptide (A2pm->D-ala), one uncrosslinked tetrapaptide) (middle of chain) | cytosol | - | SFJ01923.1 or SFJ41827.1 or SFJ64795.1 or SFI87389.1 or SFI59396.1 or SFJ26469.1 | -
myristoyl-1-acylglycerol-3-phosphate O-acyltransferase | H+ + Myristoyl-CoA + 1-tetradecanoyl-sn-glycerol 3-phosphate => CoA + 1,2-ditetradecanoyl-sn-glycerol 3-phosphate | cytosol | 2.3.1.51 | SFJ54360.1 | -
6-methyl-3-oxo-heptanoyl-ACP:NADP+ oxidoreductase | 6-methyl-3-oxo-heptanoyl-ACP + NADPH + H+ <=> 6-methyl-3-hydroxy-heptanoyl-ACP + NADP | cytosol | 1.1.1.0 | SFI85542.1 | -
Undecaprenyl-diphospho-N-acetylmuramoyl-(N-acetylglucosamine)- | ATP + NH3 + Undecaprenyl-diphospho-N-acetylmuramoyl--N-acetylglucosamine-L-ala-D-glu-meso-2-6-diaminopimeloyl-D-ala-D-ala => Undecaprenyl-diphospho-N-acetylmuramoyl-(N-acetylglucosamine)-L-alanyl-D-glutaminyl-meso-2,6-diaminopimeloyl-D-alanyl-D-alanine + ADP + Phosphate + H+ | cytosol | 6.3.1.2 | SFJ48586.1 | -
Maltodextrin phosphorylase (maltohexaose) | Phosphate + Maltohexaose <=> Glucose-1-phosphate + Maltopentaose | cytosol | - | SFI43459.1 | -
Maltodextrin phosphorylase (maltopentaose) | Maltopentaose + Phosphate <=> Glucose-1-phosphate + Maltotetraose | cytosol | - | SFI43459.1 | -
1,4-alpha-glucan-branching enzyme | Phosphate + Glycogen <=> Glucose-1-phosphate + glycogen(n-1) | cytosol | - | SFI43459.1 | -
glycogen synthase (ADPGlc) | glycogen(n-1) + ADPglucose <=> Glycogen + ADP | cytosol | 2.4.1.21 | SFJ13488.1 | -
3-hydroxyacyl-[acyl-carrier-protein] dehydratase (n-C14:1) | (R)-3-hydroxy-cis-myristol-7-eoyl-[acyl-carrier protein] <=> trans-3-cis-7-myristoleoyl-[acyl-carrier protein] + H2O | cytosol | 4.2.1.61 | SFJ53442.1 | -
8-methyl-3-oxo-decanoyl-ACP:NADP+ oxidoreductase | 8-methyl-3-oxo-decanoyl-ACP + NADPH + H+ <=> 8-methyl-3-hydroxy-decanoyl-ACP + NADP | cytosol | 1.1.1.0 | SFI85542.1 | -
Acetamide amidohydrolase | Acetamide + H2O => NH3 + Acetate | cytosol | 3.5.1.4 | SFI68851.1 or SFI79245.1 or SFI79085.1 or SFJ01323.1 | -
4-methyl-3-oxo-hexanoyl-ACP:NADP+ oxidoreductase | 4-methyl-3-oxo-hexanoyl-ACP + NADPH + H+ <=> 4-methyl-3-hydroxy-hexanoyl-ACP + NADP | cytosol | 1.1.1.0 | SFI85542.1 | -
Cystathionine L-homocysteine-lyase (deaminating) | Cystathionine + H2O => NH3 + Pyruvate + Homocysteine | cytosol | 4.4.1.8 | SFI72600.1 | -
10-methyl-3-oxo-dodecanoyl-ACP:NADP+ oxidoreductase | 10-methyl-3-oxo-dodecanoyl-ACP + NADPH + H+ <=> 10-methyl-3-hydroxy-dodecanoyl-ACP + NADP | cytosol | 1.1.1.0 | SFI85542.1 | -
12-methyl-3-oxo-tridecanoyl-ACP:NADP+ oxidoreductase | 12-methyl-3-oxo-tridecanoyl-ACP + NADPH + H+ <=> 12-methyl-3-hydroxy-tridecanoyl-ACP + NADP | cytosol | 1.1.1.0 | SFI85542.1 | -
polyphosphate kinase | ATP + PPi + H+ <=> ADP + Triphosphate | cytosol | 2.7.4.1 | SFJ56155.1 | -
adenylate kinase (Inorganic triphosphate) | Triphosphate + AMP <=> ADP + PPi | cytosol | - | SFI81866.1 | -
Nucleoside triphosphate pyrophosphorylase (dttp) | H2O + TTP => PPi + 2 H+ + dTMP | cytosol | 3.6.1.- | SFJ57217.1 | -
(S)-2-Aceto-2-hydroxybutanoate pyruvate-lyase (carboxylating) | 2-Oxobutyrate + 2-Hydroxyethyl-ThPP <=> TPP + 2-Aceto-2-hydroxybutanoate | cytosol | 2.2.1.6 | SFJ27303.1 and SFJ27266.1 | -
Amylomaltase (maltohexaose) | Maltose + Maltohexaose <=> Maltoheptaose + D-Glucose | cytosol | 2.4.1.25 | SFI65755.1 | -
4-(phosphonooxy)threonine:NAD oxidoreductase | NAD + 4-(Phosphonooxy)-threonine => 3-Amino-2-oxopropyl phosphate + NADH + CO2 | cytosol | 1.1.1.262 | SFJ11448.1 | -
rxn04132 | 5-Hydroxyisourate + H2O => CO2 + H+ + (R)-Allantoin | cytosol | - | - | -
rxn04133 | H2O + 5-Hydroxyisourate => Allantoin + CO2 + H+ | cytosol | - | - | -
RXN-13329 | NH3 + Glyoxalate => Iminoglycine + H2O | cytosol | - | - | -
O-Succinylbenzoyl-CoA 1,4-dihydroxy-2-naphthoate-lyase | Succinylbenzoyl-CoA => CoA + 1-4-Dihydroxy-2-naphthoate | cytosol | 4.1.3.36 | - | -
TECA4S | 30 UDP-N-acetyl-D-galactosamine + H2O + 30 UDP-glucose => 30 UDP + 30 H+ + 30 UMP + tcam | cytosol | - | - | -
Hydrogen sulfide oxidation | 2 O2 + H2S => Sulfate + H+ | cytosol | - | - | -
stearoyl-UDP-glucosyltransferase (monoglucosyl) | 1,2-Diacyl-sn-glycerol dioctadecanoyl + UDP-glucose => Monoglucosyl-1,2 distearoylglycerol + UDP | cytosol | - | - | -
stearoyl-UDP-glucosyltransferase (diglucosyl) | UDP-glucose + Monoglucosyl-1,2 distearoylglycerol => UDP + Diglucosyl-1,2 distearoylglycerol | cytosol | - | - | -
stearoyl-lipoteichoic acid synthesis (n=24), linked, unsubstituted | 24 CDPglycerol + Diglucosyl-1,2 distearoylglycerol => 24 CMP + 24 H+ + Stearoyllipoteichoic acid (n=24), linked, unsubstituted | cytosol | 2.7.8.12 | - | -
stearoyl-lipoteichoic acid synthesis (n=24), linked, N-acetylglucosamine substituted | 24 UDP-N-acetylglucosamine + Stearoyllipoteichoic acid (n=24), linked, unsubstituted => 24 UDP + Stearoyllipoteichoic acid (n=24), linked, N-acetyl-D-glucosamine | cytosol | 2.7.8.- | - | -
stearoyl-lipoteichoic acid synthesis (n=24), linked, glucose substituted | 24 UDP-glucose + Stearoyllipoteichoic acid (n=24), linked, unsubstituted => 24 UDP + Stearoyllipoteichoic acid (n=24), linked, glucose substituted | cytosol | 2.4.1.52 | - | -
diacylglycerol kinase (n-C18:0) | ATP + 1,2-Diacyl-sn-glycerol dioctadecanoyl => ADP + 1,2-dioctadecanoyl-sn-glycerol 3-phosphate | cytosol | 2.7.1.107 | - | -
Adenosine 3',5'-bisphosphate 3'-phosphohydrolase | H2O + Adenosine 3-5-bisphosphate => Phosphate + AMP | cytosol | 3.1.3.7 | - | -
CDP-glycerol:poly(glycerophosphate) glycerophosphotransferase | 45 CDPglycerol + N-Acetyl-beta-D-mannosaminyl-1,4-N-acetyl-D- glucosaminyldiphosphoundecaprenol => 45 CMP + 45 H+ + Prenol-45n teichoic acid | cytosol | 2.7.8.12 | - | -
Poly(glycerol-phosphate) alpha-glucosyltransferase | 45 UDP-glucose + Prenol-45n teichoic acid => 45 UDP + Prenol-45n teichoic acid-glucose substituted | cytosol | 2.4.1.52 | - | -
CYSTATHIONASE-RXN | H2O + (2R)-2-azaniumyl-4-{[(2R)-2-azaniumyl-2-carboxylatoethyl]sulfanyl}butanoate => L-Cysteine + L-Homoserine | cytosol | - | - | -
uridine phosphorylase | Phosphate + Deoxyuridine => Uracil + Ribose 1-phosphate | cytosol | - | - | -
RXN-7678 | NADP + Chlorophyll b => NADPH + O2 + 7(1)-Hydroxychlorophyll a | cytosol | - | - | -
biotin-carboxyl-carrier-protein:carbon-dioxide ligase (ADP-forming) | H2CO3 + Holo-[carboxylase] + ATP => Carboxybiotin-carboxyl-carrier protein + ADP + Phosphate + H+ | cytosol | 6.3.4.14 | SFI67083.1 | -
Acetyl-CoA:carbon-dioxide ligase (ADP-forming) | Acetyl-CoA + Carboxybiotin-carboxyl-carrier protein => Malonyl-CoA + Holo-[carboxylase] | cytosol | 6.4.1.2 | SFI73750.1 and SFI73750.1 | -